Omega-6 fatty acid metabolism in Homo sapiens
Subsystem of Genome-scale metabolic model for hepatocytes, iHepatocytes2322 (SysBioChalmers/EnzymeConstrained_humanModels), a genome-scale metabolic model of Homo sapiens. It holds 62 reactions and 37 genes.

1. Linoleoyl Coenzyme A, Ferrocytochrome B5:Oxygen Oxidoreductase (6, 7 Cis-Dehydrogenating) (HMR_2368), EC 1.14.19.3
   H+_H + linoleoyl-CoA_C39H66N7O17P3S + NADPH_C21H30N7O17P3 + O2_O2 → gamma-linolenoyl-CoA_C39H64N7O17P3S + 2 H2O_H2O + NADP+_C21H29N7O17P3  (cytosol)
   Genes: (FADS2) or (FADS1) or (FADS3)

2. HMR_2371, EC 2.3.1.199
   gamma-linolenoyl-CoA_C39H64N7O17P3S + malonyl-CoA_C24H38N7O19P3S → 3-oxo-dihomo-gamma-linolenoyl-CoA_C41H66N7O18P3S + CO2_CO2 + CoA_C21H36N7O16P3S  (cytosol)
   Genes: (ELOVL5) or (ELOVL1) or (ELOVL4) or (ELOVL3) or (ELOVL7) or (ELOVL6) or (ELOVL2)

3. HMR 2374 (HMR_2374)
   3-oxo-dihomo-gamma-linolenoyl-CoA_C41H66N7O18P3S + H+_H + NADPH_C21H30N7O17P3 → 3(S)-hydroxy-dihomo-gamma-linolenoyl-CoA_C41H68N7O18P3S + NADP+_C21H29N7O17P3  (cytosol)

4. HMR 2376 (HMR_2376)
   3(S)-hydroxy-dihomo-gamma-linolenoyl-CoA_C41H68N7O18P3S → H2O_H2O + trans-2-cis,cis,cis-8,11,14-eicosatetraenoyl-CoA_C41H66N7O17P3S  (cytosol)

5. HMR_2378, EC 1.3.1.93
   H+_H + NADPH_C21H30N7O17P3 + trans-2-cis,cis,cis-8,11,14-eicosatetraenoyl-CoA_C41H66N7O17P3S → dihomo-gamma-linolenoyl-CoA_C41H68N7O17P3S + NADP+_C21H29N7O17P3  (cytosol)
   Genes: TECR

6. HMR 2380 (HMR_2380), EC 1.14.19.-
   dihomo-gamma-linolenoyl-CoA_C41H68N7O17P3S + H+_H + NADPH_C21H30N7O17P3 + O2_O2 → arachidonyl-CoA_C41H66N7O17P3S + 2 H2O_H2O + NADP+_C21H29N7O17P3  (cytosol)
   Genes: (FADS2) or (FADS1) or (FADS3)

7. HMR_2383, EC 2.3.1.199
   arachidonyl-CoA_C41H66N7O17P3S + malonyl-CoA_C24H38N7O19P3S → 3-oxo-docosa-7,10,13,16-all-cis-tetraenoyl-CoA_C43H68N7O18P3S + CO2_CO2 + CoA_C21H36N7O16P3S  (cytosol)
   Genes: (ELOVL5) or (ELOVL1) or (ELOVL4) or (ELOVL3) or (ELOVL7) or (ELOVL6) or (ELOVL2)

8. HMR_2387, EC 1.1.1.330
   3-oxo-docosa-7,10,13,16-all-cis-tetraenoyl-CoA_C43H68N7O18P3S + H+_H + NADPH_C21H30N7O17P3 → 3(S)-hydroxy-docosa-7,10,13,16-all-cis-tetraenoyl-CoA_C43H70N7O18P3S + NADP+_C21H29N7O17P3  (cytosol)
   Genes: HSD17B12

9. HMR_2389, EC 4.2.1.134
   3(S)-hydroxy-docosa-7,10,13,16-all-cis-tetraenoyl-CoA_C43H70N7O18P3S → (2E,7Z,10Z,13Z,16Z)-docosapentaenoyl-CoA_C43H68N7O17P3S + H2O_H2O  (cytosol)
   Genes: (HACD3) or (HIGD2A) or (HACD1) or (HACD2)

10. HMR 2391 (HMR_2391)
   (2E,7Z,10Z,13Z,16Z)-docosapentaenoyl-CoA_C43H68N7O17P3S + H+_H + NADPH_C21H30N7O17P3 → (7Z,10Z,13Z,16Z)-docosatetraenoyl-CoA_C43H70N7O17P3S + NADP+_C21H29N7O17P3  (cytosol)

11. HMR 2393 (HMR_2393)
   (7Z,10Z,13Z,16Z)-docosatetraenoyl-CoA_C43H70N7O17P3S + H+_H + NADPH_C21H30N7O17P3 + O2_O2 → (4Z,7Z,10Z,13Z,16Z)-docosapentaenoyl-CoA_C43H68N7O17P3S + 2 H2O_H2O + NADP+_C21H29N7O17P3  (cytosol)

12. HMR_2412
   (4Z,7Z,10Z,13Z,16Z)-docosapentaenoyl-CoA_C43H68N7O17P3S [cytosol] ⇌ (4Z,7Z,10Z,13Z,16Z)-docosapentaenoyl-CoA_C43H68N7O17P3S [compartment C_p]

13. Very-Long-Chain 3-Oxoacyl Coenzyme A Synthase (HMR_2395), EC 2.3.1.199
   (7Z,10Z,13Z,16Z)-docosatetraenoyl-CoA_C43H70N7O17P3S + malonyl-CoA_C24H38N7O19P3S → 3-oxo-tetracosa-9,12,15,18-all-cis-tetraenoyl-CoA_C45H72N7O18P3S + CO2_CO2 + CoA_C21H36N7O16P3S  (cytosol)
   Genes: (ELOVL5) or (ELOVL1) or (ELOVL4) or (ELOVL3) or (ELOVL7) or (ELOVL6) or (ELOVL2)

14. HMR_2397, EC 1.1.1.330
   3-oxo-tetracosa-9,12,15,18-all-cis-tetraenoyl-CoA_C45H72N7O18P3S + H+_H + NADPH_C21H30N7O17P3 → 3(S)-hydroxy-tetracosa-12,15,18,21-all-cis-tetraenoyl-CoA_C45H74N7O18P3S + NADP+_C21H29N7O17P3  (cytosol)
   Genes: HSD17B12

15. HMR_2399, EC 4.2.1.134
   3(S)-hydroxy-tetracosa-12,15,18,21-all-cis-tetraenoyl-CoA_C45H74N7O18P3S → 2-trans-9,12,15,18-all-cis-tetracosapentaenoyl-CoA_C45H72N7O17P3S + H2O_H2O  (cytosol)
   Genes: (HACD3) or (HIGD2A) or (HACD1) or (HACD2)

16. HMR_2401, EC 1.3.1.93
   2-trans-9,12,15,18-all-cis-tetracosapentaenoyl-CoA_C45H72N7O17P3S + H+_H + NADPH_C21H30N7O17P3 → (9Z,12Z,15Z,18Z)-tetracosatetraenoyl-CoA_C45H74N7O17P3S + NADP+_C21H29N7O17P3  (cytosol)
   Genes: TECR

17. HMR 2403 (HMR_2403)
   (9Z,12Z,15Z,18Z)-tetracosatetraenoyl-CoA_C45H74N7O17P3S + H+_H + NADPH_C21H30N7O17P3 + O2_O2 → (6Z,9Z,12Z,15Z,18Z)-tetracosapentaenoyl-CoA_C45H72N7O17P3S + 2 H2O_H2O + NADP+_C21H29N7O17P3  (cytosol)

18. HMR_2415, EC 2.3.1.199
   dihomo-gamma-linolenoyl-CoA_C41H68N7O17P3S + malonyl-CoA_C24H38N7O19P3S → 3-oxo-docosa-cis,cis,cis-10,13,16-trienoyl-CoA_C43H70N7O18P3S + CO2_CO2 + CoA_C21H36N7O16P3S  (cytosol)
   Genes: (ELOVL5) or (ELOVL1) or (ELOVL4) or (ELOVL3) or (ELOVL7) or (ELOVL6) or (ELOVL2)

19. HMR_2417, EC 1.1.1.330
   3-oxo-docosa-cis,cis,cis-10,13,16-trienoyl-CoA_C43H70N7O18P3S + H+_H + NADPH_C21H30N7O17P3 → 3(S)-hydroxy-10,13,16-all-cis-docosatrienoyl-CoA_C43H72N7O18P3S + NADP+_C21H29N7O17P3  (cytosol)
   Genes: HSD17B12

20. HMR_2419, EC 4.2.1.134
   3(S)-hydroxy-10,13,16-all-cis-docosatrienoyl-CoA_C43H72N7O18P3S → H2O_H2O + trans,cis,cis,cis-2,10,13,16-docosatetraenoyl-CoA_C43H70N7O17P3S  (cytosol)
   Genes: (HACD3) or (HIGD2A) or (HACD1) or (HACD2)

21. HMR_2421, EC 1.3.1.93
   H+_H + NADPH_C21H30N7O17P3 + trans,cis,cis,cis-2,10,13,16-docosatetraenoyl-CoA_C43H70N7O17P3S → 10,13,16-docosatrienoyl-CoA_C43H72N7O17P3S + NADP+_C21H29N7O17P3  (cytosol)
   Genes: TECR

22. HMR_2408, EC 1.3.3.6
   (6Z,9Z,12Z,15Z,18Z)-tetracosapentaenoyl-CoA_C45H72N7O17P3S + O2_O2 → H2O2_H2O2 + trans-2-all-cis-6,9,12,15,18-tetracosahexaenoyl-CoA_C45H70N7O17P3S  (compartment C_p)
   Genes: (ACOX3) or (ACOX1)

23. HMR_2409, EC 4.2.1.17
   H2O_H2O + trans-2-all-cis-6,9,12,15,18-tetracosahexaenoyl-CoA_C45H70N7O17P3S → 3(S)-hydroxy-tetracosa-6,9,12,15,18-all-cis-pentaenoyl-CoA_C45H72N7O18P3S  (compartment C_p)
   Genes: EHHADH

24. HMR_2410, EC 1.1.1.35, 1.1.1.211
   3(S)-hydroxy-tetracosa-6,9,12,15,18-all-cis-pentaenoyl-CoA_C45H72N7O18P3S + NAD+_C21H28N7O14P2 → 3-oxo-all-cis-6,9,12,15,18-tetracosapentaenoyl-CoA_C45H70N7O18P3S + H+_H + NADH_C21H29N7O14P2  (compartment C_p)
   Genes: (EHHADH) or (HSD17B4)

25. HMR_2411, EC 2.3.1.16
   3-oxo-all-cis-6,9,12,15,18-tetracosapentaenoyl-CoA_C45H70N7O18P3S + CoA_C21H36N7O16P3S → (4Z,7Z,10Z,13Z,16Z)-docosapentaenoyl-CoA_C43H68N7O17P3S + acetyl-CoA_C23H38N7O17P3S  (compartment C_p)
   Genes: (ACAA1) or (MYO5B)

26. HMR_3469, EC 2.3.1.16
   (4Z,7Z,10Z)-hexadecatrienoyl-CoA_C37H60N7O17P3S + acetyl-CoA_C23H38N7O17P3S ⇌ 3-oxo-(6Z,9Z,12Z)-octadecatrienoyl-CoA_C39H62N7O18P3S + CoA_C21H36N7O16P3S  (compartment C_p)
   Genes: (ACAA1) or (MYO5B)

27. HMR_3468, EC 1.1.1.35, 1.1.1.211
   3(S)-hydroxy-(6Z,9Z,12Z)-octadecatrienoyl-CoA_C39H64N7O18P3S + NAD+_C21H28N7O14P2 ⇌ 3-oxo-(6Z,9Z,12Z)-octadecatrienoyl-CoA_C39H62N7O18P3S + H+_H + NADH_C21H29N7O14P2  (compartment C_p)
   Genes: (EHHADH) or (HSD17B4)

28. HMR_3461, EC 1.3.1.34
   2-trans-cis,cis,cis,cis-4,8,11,14-eicosapentaenoyl-CoA_C41H64N7O17P3S + H+_H + NADPH_C21H30N7O17P3 → NADP+_C21H29N7O17P3 + trans-3-cis-8,11,14-eicosatetraenoyl-CoA_C41H66N7O17P3S  (compartment C_p)
   Genes: (DECR1) or (DECR2)

29. HMR_3471, EC 1.3.1.34
   (2E,4Z,7Z,10Z)-hexadecatetraenoyl-CoA_C37H58N7O17P3S + H+_H + NADPH_C21H30N7O17P3 ⇌ (3Z,7Z,10Z)-hexadecatrienoyl-CoA_C37H60N7O17P3S + NADP+_C21H29N7O17P3  (compartment C_p)
   Genes: (DECR1) or (DECR2)

30. HMR_3472, EC 5.3.3.8
   (3Z,7Z,10Z)-hexadecatrienoyl-CoA_C37H60N7O17P3S → trans,cis,cis-2,7,10-hexadecatrienoyl-CoA_C37H60N7O17P3S  (compartment C_p)
   Genes: (EHHADH) or (ECI1) or (ECI2)

31. HMR_3462, EC 5.3.3.8
   trans-3-cis-8,11,14-eicosatetraenoyl-CoA_C41H66N7O17P3S → trans-2-cis,cis,cis-8,11,14-eicosatetraenoyl-CoA_C41H66N7O17P3S  (compartment C_p)
   Genes: (EHHADH) or (ECI1) or (ECI2)

32. HMR_3463, EC 4.2.1.17
   H2O_H2O + trans-2-cis,cis,cis-8,11,14-eicosatetraenoyl-CoA_C41H66N7O17P3S → 3(S)-hydroxy-dihomo-gamma-linolenoyl-CoA_C41H68N7O18P3S  (compartment C_p)
   Genes: EHHADH

33. HMR_3464, EC 1.1.1.35, 1.1.1.211
   3(S)-hydroxy-dihomo-gamma-linolenoyl-CoA_C41H68N7O18P3S + NAD+_C21H28N7O14P2 → 3-oxo-dihomo-gamma-linolenoyl-CoA_C41H66N7O18P3S + H+_H + NADH_C21H29N7O14P2  (compartment C_p)
   Genes: (EHHADH) or (HSD17B4)

34. HMR_3465, EC 2.3.1.16
   3-oxo-dihomo-gamma-linolenoyl-CoA_C41H66N7O18P3S + CoA_C21H36N7O16P3S → acetyl-CoA_C23H38N7O17P3S + gamma-linolenoyl-CoA_C39H64N7O17P3S  (compartment C_p)
   Genes: (ACAA1) or (MYO5B)

35. HMR_3466, EC 1.3.3.6
   gamma-linolenoyl-CoA_C39H64N7O17P3S + O2_O2 → (2E,6Z,9Z,12Z)-octadecatetraenoyl-CoA_C39H62N7O17P3S + H2O2_H2O2  (compartment C_p)
   Genes: (ACOX3) or (ACOX1)

36. HMR_3467, EC 4.2.1.17
   (2E,6Z,9Z,12Z)-octadecatetraenoyl-CoA_C39H62N7O17P3S + H2O_H2O → 3(S)-hydroxy-(6Z,9Z,12Z)-octadecatrienoyl-CoA_C39H64N7O18P3S  (compartment C_p)
   Genes: EHHADH

37. HMR_2423, EC 2.3.1.199
   linoleoyl-CoA_C39H66N7O17P3S + malonyl-CoA_C24H38N7O19P3S → 3-oxoeicosa-cis,cis-11,14-dienoyl-CoA_C41H68N7O18P3S + CO2_CO2 + CoA_C21H36N7O16P3S  (cytosol)
   Genes: (ELOVL5) or (ELOVL1) or (ELOVL4) or (ELOVL3) or (ELOVL7) or (ELOVL6) or (ELOVL2)

38. HMR_2426, EC 1.1.1.330
   3-oxoeicosa-cis,cis-11,14-dienoyl-CoA_C41H68N7O18P3S + H+_H + NADPH_C21H30N7O17P3 → (3S)-hydroxy-eicosa-cis,cis-11,14-dienoyl-CoA_C41H70N7O18P3S + NADP+_C21H29N7O17P3  (cytosol)
   Genes: HSD17B12

39. HMR_2428, EC 4.2.1.134
   (3S)-hydroxy-eicosa-cis,cis-11,14-dienoyl-CoA_C41H70N7O18P3S → H2O_H2O + trans,cis,cis-2,11,14-eicosatrienoyl-CoA_C41H68N7O17P3S  (cytosol)
   Genes: (HACD3) or (HIGD2A) or (HACD1) or (HACD2)

40. HMR_2430, EC 1.3.1.93
   H+_H + NADPH_C21H30N7O17P3 + trans,cis,cis-2,11,14-eicosatrienoyl-CoA_C41H68N7O17P3S → (11Z,14Z)-eicosadienoyl-CoA_C41H70N7O17P3S + NADP+_C21H29N7O17P3  (cytosol)
   Genes: TECR

41. Very-Long-Chain 3-Oxoacyl Coenzyme A Synthase (HMR_2433), EC 2.3.1.199
   (11Z,14Z)-eicosadienoyl-CoA_C41H70N7O17P3S + malonyl-CoA_C24H38N7O19P3S → 3-oxodocasa-cis,cis-13,16-dienoyl-CoA_C43H72N7O18P3S + CO2_CO2 + CoA_C21H36N7O16P3S  (cytosol)
   Genes: (ELOVL5) or (ELOVL1) or (ELOVL4) or (ELOVL3) or (ELOVL7) or (ELOVL6) or (ELOVL2)

42. Very-Long-Chain 3-Oxoacyl Coenzyme A Reductase (HMR_2434), EC 1.1.1.330
   3-oxodocasa-cis,cis-13,16-dienoyl-CoA_C43H72N7O18P3S + H+_H + NADPH_C21H30N7O17P3 → (3S)-hydroxy-docasa-cis,cis-13,16-dienoyl-CoA_C43H74N7O18P3S + NADP+_C21H29N7O17P3  (cytosol)
   Genes: HSD17B12

43. Very-Long-Chain (3R)-3-Hydroxyacyl Coenzyme A Dehydratase (HMR_2435), EC 4.2.1.134
   (3S)-hydroxy-docasa-cis,cis-13,16-dienoyl-CoA_C43H74N7O18P3S → H2O_H2O + trans,cis,cis-2,13,16-docasatrienoyl-CoA_C43H72N7O17P3S  (cytosol)
   Genes: (HACD3) or (HIGD2A) or (HACD1) or (HACD2)

44. Very-Long-Chain Enoyl Coenzyme A Reductase (HMR_2436), EC 1.3.1.93
   H+_H + NADPH_C21H30N7O17P3 + trans,cis,cis-2,13,16-docasatrienoyl-CoA_C43H72N7O17P3S → (13Z,16Z)-docosadienoyl-CoA_C43H74N7O17P3S + NADP+_C21H29N7O17P3  (cytosol)
   Genes: TECR

45. HMR_3444, EC 1.3.8.7, 1.3.8.8, 1.3.8.9, 1.3.99.-
   arachidonyl-CoA_C41H66N7O17P3S + FAD_C27H33N9O15P2 → 2-trans-cis,cis,cis,cis-4,8,11,14-eicosapentaenoyl-CoA_C41H64N7O17P3S + FADH2_C27H35N9O15P2  (mitochondrion)
   Genes: (ACADVL) or (ACADL) or (ACADM) or (ACAD9)

46. HMR_3445, EC 5.3.3.8
   2-trans-cis,cis,cis,cis-4,8,11,14-eicosapentaenoyl-CoA_C41H64N7O17P3S → trans-3-cis-5,8,11,14-eicosapentaenoyl-CoA_C41H64N7O17P3S  (mitochondrion)
   Genes: (ECI1) or (ECI2)

47. 2, 4-Dienoyl Coenzyme A Reductase (NADPH) (HMR_3446), EC 1.3.1.34
   2-trans-cis,cis,cis,cis-4,8,11,14-eicosapentaenoyl-CoA_C41H64N7O17P3S + H+_H + NADPH_C21H30N7O17P3 → NADP+_C21H29N7O17P3 + trans-3-cis-8,11,14-eicosatetraenoyl-CoA_C41H66N7O17P3S  (mitochondrion)
   Genes: (DECR1) or (DECR2)

48. 2, 4-Dienoyl Coenzyme A Reductase (NADPH) (HMR_3457), EC 1.3.1.34
   (2E,4Z,7Z,10Z)-hexadecatetraenoyl-CoA_C37H58N7O17P3S + H+_H + NADPH_C21H30N7O17P3 ⇌ (3Z,7Z,10Z)-hexadecatrienoyl-CoA_C37H60N7O17P3S + NADP+_C21H29N7O17P3  (mitochondrion)
   Genes: (DECR1) or (DECR2)

49. HMR_3458, EC 5.3.3.8
   (3Z,7Z,10Z)-hexadecatrienoyl-CoA_C37H60N7O17P3S → trans,cis,cis-2,7,10-hexadecatrienoyl-CoA_C37H60N7O17P3S  (mitochondrion)
   Genes: (ECI1) or (ECI2)

50. Dodecenoyl Coenzyme A Isomerase (HMR_3447), EC 5.3.3.8, 5.3.3.-
   trans-3-cis-8,11,14-eicosatetraenoyl-CoA_C41H66N7O17P3S → trans-2-cis,cis,cis-8,11,14-eicosatetraenoyl-CoA_C41H66N7O17P3S  (mitochondrion)
   Genes: (ECH1) or (ECI1) or (ECI2)

51. Enoyl Coenzyme A Hydratase (HMR_3449), EC 4.2.1.17
   H2O_H2O + trans-2-cis,cis,cis-8,11,14-eicosatetraenoyl-CoA_C41H66N7O17P3S → 3(S)-hydroxy-dihomo-gamma-linolenoyl-CoA_C41H68N7O18P3S  (mitochondrion)
   Genes: (HADHA) or (ECHS1)

52. 3-Hydroxyacyl Coenzyme A Dehydrogenase (HMR_3450), EC 1.1.1.35, 1.1.1.211
   3(S)-hydroxy-dihomo-gamma-linolenoyl-CoA_C41H68N7O18P3S + NAD+_C21H28N7O14P2 → 3-oxo-dihomo-gamma-linolenoyl-CoA_C41H66N7O18P3S + H+_H + NADH_C21H29N7O14P2  (mitochondrion)
   Genes: (HSD17B10) or (HADHA) or (HADH)

53. Acetyl Coenzyme A C-Acyltransferase (HMR_3451), EC 2.3.1.16, 1.1.1.211
   3-oxo-dihomo-gamma-linolenoyl-CoA_C41H66N7O18P3S + CoA_C21H36N7O16P3S → acetyl-CoA_C23H38N7O17P3S + gamma-linolenoyl-CoA_C39H64N7O17P3S  (mitochondrion)
   Genes: (HADHA) or (HADHB) or (ACAA2)

54. Acetyl Coenzyme A C-Acyltransferase (HMR_3455), EC 2.3.1.16, 1.1.1.211
   (4Z,7Z,10Z)-hexadecatrienoyl-CoA_C37H60N7O17P3S + acetyl-CoA_C23H38N7O17P3S ⇌ 3-oxo-(6Z,9Z,12Z)-octadecatrienoyl-CoA_C39H62N7O18P3S + CoA_C21H36N7O16P3S  (mitochondrion)
   Genes: (HADHA) or (HADHB) or (ACAA2)

55. 3-Hydroxyacyl Coenzyme A Dehydrogenase (HMR_3454), EC 1.1.1.35, 1.1.1.211
   3(S)-hydroxy-(6Z,9Z,12Z)-octadecatrienoyl-CoA_C39H64N7O18P3S + NAD+_C21H28N7O14P2 ⇌ 3-oxo-(6Z,9Z,12Z)-octadecatrienoyl-CoA_C39H62N7O18P3S + H+_H + NADH_C21H29N7O14P2  (mitochondrion)
   Genes: (HSD17B10) or (HADHA) or (HADH)

56. Medium-Chain Acyl Coenzyme A Dehydrogenase (HMR_3452), EC 1.3.8.7, 1.3.8.8, 1.3.8.9, 1.3.99.-
   FAD_C27H33N9O15P2 + gamma-linolenoyl-CoA_C39H64N7O17P3S → (2E,6Z,9Z,12Z)-octadecatetraenoyl-CoA_C39H62N7O17P3S + FADH2_C27H35N9O15P2  (mitochondrion)
   Genes: (ACADVL) or (ACADL) or (ACADM) or (ACAD9)

57. Enoyl Coenzyme A Hydratase (HMR_3453), EC 4.2.1.17
   (2E,6Z,9Z,12Z)-octadecatetraenoyl-CoA_C39H62N7O17P3S + H2O_H2O → 3(S)-hydroxy-(6Z,9Z,12Z)-octadecatrienoyl-CoA_C39H64N7O18P3S  (mitochondrion)
   Genes: (HADHA) or (ECHS1)

58. Medium-Chain Acyl Coenzyme A Dehydrogenase (HMR_3448), EC 1.3.8.7, 1.3.8.8, 1.3.8.9, 1.3.99.-
   dihomo-gamma-linolenoyl-CoA_C41H68N7O17P3S + FAD_C27H33N9O15P2 → FADH2_C27H35N9O15P2 + trans-2-cis,cis,cis-8,11,14-eicosatetraenoyl-CoA_C41H66N7O17P3S  (mitochondrion)
   Genes: (ACADVL) or (ACADL) or (ACADM) or (ACAD9)

59. Medium-Chain Acyl Coenzyme A Dehydrogenase (HMR_3456), EC 1.3.8.7, 1.3.8.8, 1.3.8.9, 1.3.99.-
   (4Z,7Z,10Z)-hexadecatrienoyl-CoA_C37H60N7O17P3S + O2_O2 → (2E,4Z,7Z,10Z)-hexadecatetraenoyl-CoA_C37H58N7O17P3S + H2O2_H2O2  (mitochondrion)
   Genes: (ACADVL) or (ACADL) or (ACADM) or (ACAD9)

60. HMR_3459, EC 1.3.3.6
   arachidonyl-CoA_C41H66N7O17P3S + O2_O2 → 2-trans-cis,cis,cis,cis-4,8,11,14-eicosapentaenoyl-CoA_C41H64N7O17P3S + H2O2_H2O2  (compartment C_p)
   Genes: (ACOX3) or (ACOX1)

61. HMR_3460, EC 5.3.3.8
   2-trans-cis,cis,cis,cis-4,8,11,14-eicosapentaenoyl-CoA_C41H64N7O17P3S → trans-3-cis-5,8,11,14-eicosapentaenoyl-CoA_C41H64N7O17P3S  (compartment C_p)
   Genes: (EHHADH) or (ECI1) or (ECI2)

62. HMR_3470, EC 1.3.3.6
   (4Z,7Z,10Z)-hexadecatrienoyl-CoA_C37H60N7O17P3S + O2_O2 → (2E,4Z,7Z,10Z)-hexadecatetraenoyl-CoA_C37H58N7O17P3S + H2O2_H2O2  (compartment C_p)
   Genes: (ACOX3) or (ACOX1)